A KEGG organism pathway
Organism: Staphylococcus aureus subsp. aureus ST228/18583 (MRSA) (Prokaryotes > Bacteria > Bacilli > Staphylococcus)
Derived from the reference map by orthology, which does not show that the pathway is active here.

[Reactions]
  O-Phospho-L-serine => N-[(2S)-2-Amino-2-carboxyethyl]-L-glutamate. O-Phospho-L-serine + L-Glutamate <=> N-[(2S)-2-Amino-2-carboxyethyl]-L-glutamate + Orthophosphate (R11705, EC 2.5.1.140). Catalysed by N-(2-amino-2-carboxyethyl)-L-glutamate synthase: sbnA (SAI8T7_1000720).
  N-[(2S)-2-Amino-2-carboxyethyl]-L-glutamate => L-2,3-Diaminopropanoate. N-[(2S)-2-Amino-2-carboxyethyl]-L-glutamate + NAD+ + H2O <=> 2-Oxoglutarate + L-2,3-Diaminopropanoate + NADH + H+ (R11655, EC 1.5.1.51). Catalysed by N-[(2S)-2-amino-2-carboxyethyl]-L-glutamate dehydrogenase: SAI8T7_1000730.

This pathway is Biosynthesis of various antibiotics - Staphylococcus aureus subsp. aureus ST228/18583 (MRSA).
KEGG pathway sauy00998
Class: Metabolism > Biosynthesis of other secondary metabolites
